One subsystem of blankName (saracardoso/Metabolic_Models), a genome-scale metabolic model of Homo sapiens: 84 reactions and 69 genes.

1. MAR07274, EC 2.4.1.258
   dolichyl-phosphate-D-mannose + G00006 → dolichyl-phosphate + G10595 + H+  (endoplasmic reticulum)
   Genes: ALG3

2. MAR07261, EC 2.4.1.256
   dolichyl-phosphate + H2O → dolichol + Pi  (endoplasmic reticulum)
   Genes: ALG10

3. Dolichol Diffusion, Human (Uterus), EC 3.6.1.43
   dolichol [endoplasmic reticulum] → dolichol [cytosol] Closed in the default model.

4. MAR07263, EC 2.7.1.108
   CTP + dolichol → CDP + dolichyl-phosphate + H+  (cytosol)
   Genes: DOLK

5. MAR07264, EC 2.7.8.15
   dolichyl-phosphate + UDP-N-acetylglucosamine → N-acetyl-D-glucosaminyldiphosphodolichol + UMP  (cytosol)
   Genes: DPAGT1

6. MAR07265, EC 2.4.1.141
   N-acetyl-D-glucosaminyldiphosphodolichol + UDP-N-acetylglucosamine → H+ + N,N-chitobiosyldiphosphodolichol + UDP  (cytosol)
   Genes: ALG13 or ALG14

7. MAR07266, EC 2.4.1.142
   GDP-mannose + N,N-chitobiosyldiphosphodolichol → beta-D-mannosyldiacetylchitobiosyldiphosphodolichol + GDP + H+  (cytosol)
   Genes: ALG1

8. MAR07267, EC 2.4.1.132
   beta-D-mannosyldiacetylchitobiosyldiphosphodolichol + GDP-mannose → alpha-D-mannosyl-beta-D-mannosyl-diacetylchitobiosyldiphosphodolichol + GDP + H+  (cytosol)
   Genes: ALG2

9. MAR07268, EC 2.4.1.257
   alpha-D-mannosyl-beta-D-mannosyl-diacetylchitobiosyldiphosphodolichol + GDP-mannose → G00005 + GDP + H+  (cytosol)
   Genes: ALG2

10. MAR07269, EC 2.4.1.131
   G00005 + GDP-mannose → G10526 + GDP + H+  (cytosol)
   Genes: ALG11

11. MAR07270, EC 2.4.1.131
   G10526 + GDP-mannose → G00006 + GDP + H+  (cytosol)
   Genes: ALG11

12. MAR07271, EC 2.4.1.83
   dolichyl-phosphate + GDP-mannose → dolichyl-phosphate-D-mannose + GDP  (cytosol)
   Genes: (DPM1 and DPM2 and DPM3) or ALG12

13. UDPglucose:Dolichyl-Phosphate Beta-D-Glucosyltransferase (Liver), EC 2.4.1.117
   dolichyl-phosphate + UDP-glucose → UDP + dolichyl-D-glucosyl-phosphate  (cytosol)
   Genes: ALG5
   Evidence: PMID 8280060

14. Dolichyl Beta-D-Glucosyl Phosphate Flippase (Liver)
   dolichyl-D-glucosyl-phosphate [cytosol] → dolichyl-D-glucosyl-phosphate [endoplasmic reticulum]
   Evidence: PMID 12137737

15. MAR07279, EC 2.4.1.267
   dolichyl-D-glucosyl-phosphate + G00007 → dolichyl-phosphate + G10598 + H+  (endoplasmic reticulum)
   Genes: ALG6

16. MAR07278, EC 2.4.1.117
   dolichyl-phosphate + UDP-glucose → dolichyl-D-glucosyl-phosphate + UDP  (endoplasmic reticulum)
   Genes: ALG5

17. MAR07280, EC 2.4.1.265
   dolichyl-D-glucosyl-phosphate + G10598 → dolichyl-phosphate + G10599 + H+  (endoplasmic reticulum)
   Genes: ALG8

18. MAR07281, EC 2.4.1.256
   dolichyl-D-glucosyl-phosphate + G10599 → (Glc)3 (GlcNAc)2 (Man)9 (PP-Dol)1 + dolichyl-phosphate + H+  (endoplasmic reticulum)
   Genes: ALG10 or ALG10B or ALG8

19. MAR07285, EC 2.4.99.18
   (Glc)3 (GlcNAc)2 (Man)9 (PP-Dol)1 + [protein]-L-asparagine → (alpha-D-Glucosyl)3-(alpha-D-mannosyl)8-beta-D-mannosyl-diacetylchitobiosyl-L-asparagine (protein) + dolichyl-diphosphate + H+  (endoplasmic reticulum)
   Genes: (RPN2 and DAD1 and STT3A and RPN1 and DDOST) or (TUSC3 and RPN2 and DAD1 and STT3B and RPN1 and DDOST)

20. MAR07286, EC 3.2.1.106
   (alpha-D-Glucosyl)3-(alpha-D-mannosyl)8-beta-D-mannosyl-diacetylchitobiosyl-L-asparagine (protein) + H2O → (alpha-D-Glucosyl)2-(alpha-D-mannosyl)8-beta-D-mannosyl-diacetylchitobiosyl-L-asparagine (protein) + glucose  (endoplasmic reticulum)
   Genes: MOGS

21. MAR07287, EC 3.2.1.84
   (alpha-D-Glucosyl)2-(alpha-D-mannosyl)8-beta-D-mannosyl-diacetylchitobiosyl-L-asparagine (protein) + H2O → (alpha-D-Glucosyl)-(alpha-D-mannosyl)8-beta-D-mannosyl-diacetylchitobiosyl-L-asparagine (protein) + glucose  (endoplasmic reticulum)
   Genes: GANAB

22. MAR07288
   (alpha-D-Glucosyl)-(alpha-D-mannosyl)8-beta-D-mannosyl-diacetylchitobiosyl-L-asparagine (protein) + H2O → glucosyl-(alpha-D-mannosyl)7-beta-D-mannosyl-diacetylchitobiosyl-L-asparagine, isoform C (protein) + mannose  (endoplasmic reticulum)

23. MAR07291, EC 3.2.1.113
   glucosyl-(alpha-D-mannosyl)7-beta-D-mannosyl-diacetylchitobiosyl-L-asparagine, isoform C (protein) + H2O → glucosyl-(alpha-D-mannosyl)6-beta-D-mannosyl-diacetylchitobiosyl-L-asparagine (protein) + mannose  (endoplasmic reticulum)
   Genes: MAN1A1 or MAN1C1 or MAN1B1 or MAN1A2

24. MAR07289, EC 3.2.1.113
   (alpha-D-Glucosyl)-(alpha-D-mannosyl)8-beta-D-mannosyl-diacetylchitobiosyl-L-asparagine (protein) + H2O → glucosyl-(alpha-D-mannosyl)7-beta-D-mannosyl-diacetylchitobiosyl-L-asparagine, isoform B (protein) + mannose  (endoplasmic reticulum)
   Genes: MAN1A1 or MAN1C1 or MAN1B1 or MAN1A2 Closed in the default model.

25. MAR07292
   glucosyl-(alpha-D-mannosyl)7-beta-D-mannosyl-diacetylchitobiosyl-L-asparagine, isoform B (protein) + H2O → glucosyl-(alpha-D-mannosyl)6-beta-D-mannosyl-diacetylchitobiosyl-L-asparagine (protein) + mannose  (endoplasmic reticulum) Closed in the default model.

26. MAR07290
   (alpha-D-Glucosyl)-(alpha-D-mannosyl)8-beta-D-mannosyl-diacetylchitobiosyl-L-asparagine (protein) + H2O → (alpha-D-mannosyl)8-beta-D-mannosyl-diacetylchitobiosyl-L-asparagine (protein) + glucose  (endoplasmic reticulum) Closed in the default model.

27. MAR07293, EC 3.2.1.113
   (alpha-D-mannosyl)8-beta-D-mannosyl-diacetylchitobiosyl-L-asparagine (protein) + H2O → (alpha-D-mannosyl)7-beta-D-mannosyl-diacetylchitobiosyl-L-asparagine, isoform B (protein) + mannose  (endoplasmic reticulum)
   Genes: MAN1A1 or MAN1C1 or MAN1B1 or MAN1A2 Closed in the default model.

28. MAR08691
   dolichyl-diphosphate + H2O → dolichyl-phosphate + H+ + Pi  (endoplasmic reticulum)
   Genes: DOLPP1

29. MAR08692
   dolichyl-D-glucosyl-phosphate + H2O → dolichyl-phosphate + glucose + H+  (endoplasmic reticulum) Closed in the default model.

30. MAR07275, EC 2.4.1.259
   dolichyl-phosphate-D-mannose + G10595 → dolichyl-phosphate + G10596 + H+  (endoplasmic reticulum)
   Genes: (DPM1 and DPM2 and DPM3) or ALG9

31. MAR07276, EC 2.4.1.260
   dolichyl-phosphate-D-mannose + G10596 → dolichyl-phosphate + G10597 + H+  (endoplasmic reticulum)
   Genes: ALG12 or ALG3

32. MAR07277, EC 2.4.1.261
   dolichyl-phosphate-D-mannose + G10597 → dolichyl-phosphate + G00007 + H+  (endoplasmic reticulum)
   Genes: ALG9

33. MAR07301
   (alpha-D-Glucosyl)3-(alpha-D-mannosyl)8-beta-D-mannosyl-diacetylchitobiosyl-L-asparagine (protein) + 4 H2O → (alpha-D-mannosyl)7-beta-D-mannosyl-diacetylchitobiosyl-L-asparagine, isoform A (protein) + 3 glucose + mannose  (Golgi apparatus) Closed in the default model.

34. MAR07310, EC 3.2.1.113
   (alpha-D-mannosyl)7-beta-D-mannosyl-diacetylchitobiosyl-L-asparagine, isoform A (protein) + H2O → (alpha-D-mannosyl)6-beta-D-mannosyl-diacetylchitobiosyl-L-asparagine (protein) (A) + mannose  (Golgi apparatus)
   Genes: MAN1A1 or MAN1C1 or MAN1B1 or MAN1A2 Closed in the default model.

35. MAR07315, EC 3.2.1.113
   (alpha-D-mannosyl)6-beta-D-mannosyl-diacetylchitobiosyl-L-asparagine (protein) (A) + H2O → (alpha-D-mannosyl)5-beta-D-mannosyl-diacetylchitobiosyl-L-asparagine (protein) (C) + mannose  (Golgi apparatus)
   Genes: MAN1A1 or MAN1C1 or MAN1B1 or MAN1A2 Closed in the default model.

36. MAR07320, EC 3.2.1.113
   (alpha-D-mannosyl)5-beta-D-mannosyl-diacetylchitobiosyl-L-asparagine (protein) (C) + H2O → (alpha-D-mannosyl)4-beta-D-mannosyl-diacetylchitobiosyl-L-asparagine (protein) + mannose  (Golgi apparatus)
   Genes: MAN1A1 or MAN1C1 or MAN1B1 or MAN1A2 Closed in the default model.

37. MAR07323, EC 2.4.1.101
   (alpha-D-mannosyl)4-beta-D-mannosyl-diacetylchitobiosyl-L-asparagine (protein) + UDP-N-acetylglucosamine → H+ + nm4masn + UDP  (Golgi apparatus)
   Genes: MGAT1

38. MAR07324, EC 3.2.1.114
   2 H2O + nm4masn → 2 mannose + nm2masn  (Golgi apparatus)
   Genes: MAN2A1 or MAN2A2

39. MAR07325, EC 2.4.1.143
   nm2masn + UDP-N-acetylglucosamine → H+ + n2m2masn + UDP  (Golgi apparatus)
   Genes: MGAT2

40. MAR07326, EC 2.4.1.144
   n2m2masn + UDP-N-acetylglucosamine → H+ + n2m2nmasn + UDP  (Golgi apparatus)
   Genes: MGAT3

41. MAR07327, EC 2.4.1.145
   n2m2masn + UDP-N-acetylglucosamine → G00020 + H+ + UDP  (Golgi apparatus)
   Genes: MGAT4A or MGAT4B or MGAT4C

42. MAR07328, EC 2.4.1.155
   G00020 + UDP-N-acetylglucosamine → G00021 + H+ + UDP  (Golgi apparatus)
   Genes: MGAT5

43. MAR07329, EC 2.4.1.201
   G00021 + UDP-N-acetylglucosamine → G00022 + H+ + UDP  (Golgi apparatus)
   Genes: MGAT4C
   Evidence: PMID 10570912

44. MAR07332, EC 2.4.1.68
   GDP-L-fucose + n2m2masn → fn2m2masn + GDP + H+  (Golgi apparatus)
   Genes: FUT8

45. MAR07333, EC 2.4.1.38
   fn2m2masn + 2 UDP-galactose → 2 H+ + l2fn2m2masn + 2 UDP  (Golgi apparatus)
   Genes: B4GALT1 or B4GALT2 or B4GALT5 or B4GALT3

46. MAR07334, EC 2.4.99.1
   2 CMP-N-acetylneuraminate + l2fn2m2masn → 2 CMP + 2 H+ + PA6  (Golgi apparatus)
   Genes: ST6GAL1 or ST6GAL2

47. MAR08693, EC 2.4.1.145
   n2m2masn + UDP-N-acetylglucosamine → H+ + n3m2masn + UDP  (Golgi apparatus)
   Genes: MGAT4A or MGAT4B or MGAT4C

48. MAR08694, EC 2.4.1.155
   n3m2masn + UDP-N-acetylglucosamine → H+ + n4m2masn + UDP  (Golgi apparatus)
   Genes: MGAT5

49. MAR08695
   n4m2masn + UDP-N-acetylglucosamine → H+ + n5m2masn + UDP  (Golgi apparatus)

50. MAR07313, EC 3.2.1.113
   (alpha-D-mannosyl)7-beta-D-mannosyl-diacetylchitobiosyl-L-asparagine, isoform A (protein) + H2O → (alpha-D-mannosyl)6-beta-D-mannosyl-diacetylchitobiosyl-L-asparagine (protein) (C) + mannose  (Golgi apparatus)
   Genes: MAN1A1 or MAN1C1 or MAN1B1 or MAN1A2 Closed in the default model.

51. MAR07319, EC 3.2.1.113
   (alpha-D-mannosyl)6-beta-D-mannosyl-diacetylchitobiosyl-L-asparagine (protein) (C) + H2O → (alpha-D-mannosyl)5-beta-D-mannosyl-diacetylchitobiosyl-L-asparagine (protein) (C) + mannose  (Golgi apparatus)
   Genes: MAN1A1 or MAN1C1 or MAN1B1 or MAN1A2 Closed in the default model.

52. MAR07302
   (alpha-D-Glucosyl)2-(alpha-D-mannosyl)8-beta-D-mannosyl-diacetylchitobiosyl-L-asparagine (protein) + 3 H2O → (alpha-D-mannosyl)7-beta-D-mannosyl-diacetylchitobiosyl-L-asparagine, isoform A (protein) + 2 glucose + mannose  (Golgi apparatus) Closed in the default model.

53. MAR07303
   (alpha-D-Glucosyl)-(alpha-D-mannosyl)8-beta-D-mannosyl-diacetylchitobiosyl-L-asparagine (protein) + 2 H2O → (alpha-D-mannosyl)7-beta-D-mannosyl-diacetylchitobiosyl-L-asparagine, isoform A (protein) + glucose + mannose  (Golgi apparatus) Closed in the default model.

54. MAR07304
   glucosyl-(alpha-D-mannosyl)7-beta-D-mannosyl-diacetylchitobiosyl-L-asparagine, isoform C (protein) + 2 H2O → (alpha-D-mannosyl)6-beta-D-mannosyl-diacetylchitobiosyl-L-asparagine (protein) (C) + glucose + mannose  (Golgi apparatus) Closed in the default model.

55. MAR07305
   glucosyl-(alpha-D-mannosyl)7-beta-D-mannosyl-diacetylchitobiosyl-L-asparagine, isoform B (protein) + 2 H2O → (alpha-D-mannosyl)6-beta-D-mannosyl-diacetylchitobiosyl-L-asparagine (protein) (B2) + glucose + mannose  (Golgi apparatus) Closed in the default model.

56. MAR07317, EC 3.2.1.113
   (alpha-D-mannosyl)6-beta-D-mannosyl-diacetylchitobiosyl-L-asparagine (protein) (B2) + H2O → (alpha-D-mannosyl)5-beta-D-mannosyl-diacetylchitobiosyl-L-asparagine (protein) (B1) + mannose  (Golgi apparatus)
   Genes: MAN1A1 or MAN1C1 or MAN1B1 or MAN1A2 Closed in the default model.

57. MAR07321, EC 3.2.1.113
   (alpha-D-mannosyl)5-beta-D-mannosyl-diacetylchitobiosyl-L-asparagine (protein) (B1) + H2O → (alpha-D-mannosyl)4-beta-D-mannosyl-diacetylchitobiosyl-L-asparagine (protein) + mannose  (Golgi apparatus)
   Genes: MAN1A1 or MAN1C1 or MAN1B1 or MAN1A2

58. MAR07318, EC 3.2.1.113
   (alpha-D-mannosyl)6-beta-D-mannosyl-diacetylchitobiosyl-L-asparagine (protein) (B2) + H2O → (alpha-D-mannosyl)5-beta-D-mannosyl-diacetylchitobiosyl-L-asparagine (protein) (B2) + mannose  (Golgi apparatus)
   Genes: MAN1A1 or MAN1C1 or MAN1B1 or MAN1A2 Closed in the default model.

59. MAR07322, EC 3.2.1.113
   (alpha-D-mannosyl)5-beta-D-mannosyl-diacetylchitobiosyl-L-asparagine (protein) (B2) + H2O → (alpha-D-mannosyl)4-beta-D-mannosyl-diacetylchitobiosyl-L-asparagine (protein) + mannose  (Golgi apparatus)
   Genes: MAN1A1 or MAN1C1 or MAN1B1 or MAN1A2 Closed in the default model.

60. MAR07306
   glucosyl-(alpha-D-mannosyl)6-beta-D-mannosyl-diacetylchitobiosyl-L-asparagine (protein) + 2 H2O → (alpha-D-mannosyl)5-beta-D-mannosyl-diacetylchitobiosyl-L-asparagine (protein) (B1) + glucose + mannose  (Golgi apparatus)

61. MAR07308, EC 3.2.1.113
   (alpha-D-mannosyl)8-beta-D-mannosyl-diacetylchitobiosyl-L-asparagine (protein) + H2O → (alpha-D-mannosyl)7-beta-D-mannosyl-diacetylchitobiosyl-L-asparagine, isoform A (protein) + mannose  (Golgi apparatus)
   Genes: MAN1A1 or MAN1C1 or MAN1B1 or MAN1A2 Closed in the default model.

62. MAR07309, EC 3.2.1.113
   (alpha-D-mannosyl)8-beta-D-mannosyl-diacetylchitobiosyl-L-asparagine (protein) + H2O → (alpha-D-mannosyl)7-beta-D-mannosyl-diacetylchitobiosyl-L-asparagine, isoform C (protein) + mannose  (Golgi apparatus)
   Genes: MAN1A1 or MAN1C1 or MAN1B1 or MAN1A2 Closed in the default model.

63. MAR07314, EC 3.2.1.113
   (alpha-D-mannosyl)7-beta-D-mannosyl-diacetylchitobiosyl-L-asparagine, isoform C (protein) + H2O → (alpha-D-mannosyl)6-beta-D-mannosyl-diacetylchitobiosyl-L-asparagine (protein) (C) + mannose  (Golgi apparatus)
   Genes: MAN1A1 or MAN1C1 or MAN1B1 or MAN1A2 Closed in the default model.

64. MAR07311, EC 3.2.1.113
   (alpha-D-mannosyl)7-beta-D-mannosyl-diacetylchitobiosyl-L-asparagine, isoform B (protein) + H2O → (alpha-D-mannosyl)6-beta-D-mannosyl-diacetylchitobiosyl-L-asparagine (protein) (B1) + mannose  (Golgi apparatus)
   Genes: MAN1A1 or MAN1C1 or MAN1B1 or MAN1A2 Closed in the default model.

65. MAR07316, EC 3.2.1.113
   (alpha-D-mannosyl)6-beta-D-mannosyl-diacetylchitobiosyl-L-asparagine (protein) (B1) + H2O → (alpha-D-mannosyl)5-beta-D-mannosyl-diacetylchitobiosyl-L-asparagine (protein) (B1) + mannose  (Golgi apparatus)
   Genes: MAN1A1 or MAN1C1 or MAN1B1 or MAN1A2 Closed in the default model.

66. MAR07312, EC 3.2.1.113
   (alpha-D-mannosyl)7-beta-D-mannosyl-diacetylchitobiosyl-L-asparagine, isoform B (protein) + H2O → (alpha-D-mannosyl)6-beta-D-mannosyl-diacetylchitobiosyl-L-asparagine (protein) (B2) + mannose  (Golgi apparatus)
   Genes: MAN1A1 or MAN1C1 or MAN1B1 or MAN1A2 Closed in the default model.

67. MAR07580, EC 3.2.1.51
   H2O + PA6 → 6-deoxy-L-galactose + de-Fuc form of PA6  (extracellular)
   Genes: FUCA2 or FUCA1 Closed in the default model.

68. MAR07582, EC 3.2.1.51
   H2O + PA6 → 6-deoxy-L-galactose + de-Fuc form of PA6  (lysosome)
   Genes: FUCA2 or FUCA1 Closed in the default model.

69. MAR07574, EC 3.5.1.26
   de-Fuc form of PA6 + H2O → [protein]-L-asparagine + de-Fuc form of PA6 (wo peptide linkage)  (lysosome)
   Genes: AGA

70. MAR07575, EC 3.2.1.96
   de-Fuc form of PA6 (wo peptide linkage) + H2O → de-Fuc, GlcNAc removed PA6 (wo peptide linkage) + N-acetylglucosamine  (lysosome)
   Genes: ENGASE

71. MAR07576, EC 3.4.16.5, 3.2.1.18, 3.2.1.23
   de-Fuc, GlcNAc removed PA6 (wo peptide linkage) + 2 H2O → l2n2m2mn + 2 N-acetylneuraminate  (lysosome)
   Genes: CTSA or NEU2 or NEU3 or GLB1 or NEU4 or NEU1

72. MAR07577, EC 3.1.6.4, 3.2.1.18, 3.2.1.23, 3.4.16.5
   2 H2O + l2n2m2mn → 2 galactose + n2m2mn  (lysosome)
   Genes: CTSA and GALNS and GLB1 and NEU1

73. MAR07578, EC 3.2.1.52
   2 H2O + n2m2mn → (alpha-D-mannosyl)2-beta-D-mannosyl-N-acetylglucosamine + 2 N-acetylglucosamine  (lysosome)
   Genes: HEXB or HEXD or HEXA

74. MAR07428, EC 3.2.1.24
   (alpha-D-mannosyl)2-beta-D-mannosyl-N-acetylglucosamine + 2 H2O → beta-1,4-mannose-N-acetylglucosamine + 2 mannose  (lysosome)
   Genes: MAN2B2 or MAN2B1 or MAN2C1

75. MAR07429, EC 3.2.1.25
   beta-1,4-mannose-N-acetylglucosamine + H2O → mannose + N-acetylglucosamine  (lysosome)
   Genes: MANBA

76. MAR07585, EC 3.5.1.26
   H2O + n2m2nmasn → [protein]-L-asparagine + n2m2nm  (lysosome)
   Genes: AGA

77. MAR07586
   H2O + n2m2nm → n2m2nmn + N-acetylglucosamine  (lysosome)
   Genes: ENGASE

78. MAR07587, EC 3.2.1.52
   3 H2O + n2m2nmn → (alpha-D-mannosyl)2-beta-D-mannosyl-N-acetylglucosamine + 3 N-acetylglucosamine  (lysosome)
   Genes: HEXB or HEXD or HEXA

79. MAR01532, EC 2.5.1.10
   PPi + trans,trans,cis-geranyl-geranyl-pp ⇌ dimethylallyl-PP + farnesyl-PP  (cytosol)
   Genes: GGPS1 or FDPS
   Evidence: PMID 9741684, 9054372

80. Farnesyltranstransferase (Trans, Trans, Cis-Geranylgeranyl Diphosphate-Generating), EC 6.3.2.17
   farnesyl-PP + isopentenyl-pPP → PPi + trans,trans,cis-geranyl-geranyl-pp  (cytosol)

81. MAR07254, EC 2.5.1.87
   16 isopentenyl-pPP + trans,trans,cis-geranyl-geranyl-pp → dehydrodolichol-diphosphate + 16 PPi  (cytosol)
   Genes: DHDDS Closed in the default model.

82. MAR07258
   dehydrodolichol-diphosphate + H2O → dehydrodolichol-phosphate + H+ + Pi  (cytosol) Closed in the default model.

83. MAR07259
   dehydrodolichol-phosphate + H2O → dehydrodolichol + Pi  (cytosol) Closed in the default model.

84. MAR07260
   dehydrodolichol + H+ + NADPH → dolichol + NADP+  (cytosol) Closed in the default model.

Subsystem: N-glycan metabolism